# Cardiolipin Biosynthesis CL(10:0/i-12:0/14:0/20:0) (SMP0180167, PW181859)

Organism: Homo sapiens
Category: Metabolic

## Reactions among these elements
1. Dihydroxyacetone phosphate + NADH => Glycerol 3-phosphate + NAD; catalysed by Glycerol-3-phosphate dehydrogenase [NAD(+)], cytoplasmic (GPD1)
2. Decanoyl-CoA + Glycerol 3-phosphate => Coenzyme A + LysoPA(10:0/0:0); catalysed by Glycerol-3-phosphate acyltransferase (GPAM), glycerol-3-phosphate acyltransferase
3. LysoPA(10:0/0:0) + Isododecanoyl-CoA => Coenzyme A + PA(10:0/i-12:0); catalysed by 1-Acyl-sn-glycerol-3-phosphate acyltransferase epsilon

## Proteins
Glycerol-3-phosphate dehydrogenase [NAD(+)], cytoplasmic (GPD1, P21695); 1-Acyl-sn-glycerol-3-phosphate acyltransferase epsilon (AGPAT5, Q9NUQ2); Phosphatidate cytidylyltransferase 2 (CDS2, O95674); CDP-diacylglycerol--glycerol-3-phosphate 3-phosphatidyltransferase, mitochondrial (PGS1, Q32NB8); Phosphatidylglycerophosphatase and protein-tyrosine phosphatase 1 (PTPMT1, Q8WUK0); Cardiolipin synthase (CRLS1, Q9UJA2); Glycerol-3-phosphate acyltransferase

## Genes in the diagram
GPAM

## Metabolites
CDP-DG(14:0/20:0); Coenzyme A; Cytidine monophosphate; Cytidine triphosphate; Decanoyl-CoA; Dihydroxyacetone phosphate; Glycerol 3-phosphate; Hydrogen Ion; Isododecanoyl-CoA; LysoPA(10:0/0:0); NAD; NADH; PA(10:0/i-12:0); PG(16:0/16:0); Phosphate; Pyrophosphate; Water

## Summary
Cardiolipin (CL) is an important component of the inner mitochondrial membrane where it constitutes about 20% of the total lipid composition. It is essential for the optimal function of numerous enzymes that are involved in mitochondrial energy metabolism (Wikipedia). Cardiolipin biosynthesis occurs mainly in the mitochondria, but there also exists an alternative synthesis route for CDP-diacylglycerol that takes place in the endoplasmic reticulum. This second route may supplement this pathway. All membrane-localized enzymes are coloured dark green in the image. First, dihydroxyacetone phosphate (or glycerone phosphate) from glycolysis is used by the cytosolic enzyme glycerol-3-phosphate dehydrogenase [NAD(+)] to synthesize sn-glycerol 3-phosphate. Second, the mitochondrial outer membrane enzyme glycerol-3-phosphate acyltransferase esterifies an acyl-group to the sn-1 position of sn-glycerol 3-phosphate to form 1-acyl-sn-glycerol 3-phosphate (lysophosphatidic acid or LPA). Third, the enzyme 1-acyl-sn-glycerol-3-phosphate acyltransferase converts LPA into phosphatidic acid (PA or 1,2-diacyl-sn-glycerol 3-phosphate) by esterifying an acyl-group to the sn-2 position of the glycerol backbone. PA is then transferred to the inner mitochondrial membrane to continue cardiolipin synthesis. Fourth, magnesium-dependent phosphatidate cytidylyltransferase catalyzes the conversion of PA into CDP-diacylglycerol. Fifth, CDP-diacylglycerol--glycerol-3-phosphate 3-phosphatidyltransferase synthesizes phosphatidylglycerophosphate (PGP). Sixth, phosphatidylglycerophosphatase and protein-tyrosine phosphatase dephosphorylates PGP to form phosphatidylglycerol (PG). Last, cardiolipin synthase catalyzes the synthesis of cardiolipin by transferring a phosphatidyl group from a second CDP-diacylglycerol to PG. It requires a divalent metal cation cofactor.

## References
PMID 16678169, PMID 21173190, PMID 22409430, PMID 16460752, PMID 24549054, PMID 7772607, PMID 14702039, PMID 17974005